O-glycan degradation in Streptococcus mutans T4
Subsystem of AGORA2 Streptococcus mutans T4, a genome-scale metabolic model of Streptococcus mutans T4, version 2.01. It holds 5 reactions and 2 genes.

1. GD1b synthase (GD1BS)
   CMP-N-acetyl-beta-neuraminate(2-) + ganglioside GM1 <-> CMP + GD1b + H+  (cytosol)
   Genes: SMU63_RS00335

2. GD2 synthase (GD2S)
   N-Acetyl-D-galactosaminyl-1,4-beta-N-acetylneuraminyl-2,3-alpha-D- galactosyl-1,4-beta-D-glucosylceramide + CMP-N-acetyl-beta-neuraminate(2-) <-> CMP + GD2 + H+  (cytosol)
   Genes: SMU63_RS00335

3. GQ1 synthase (GQ1S)
   CMP-N-acetyl-beta-neuraminate(2-) + GT1a <-> CMP + GQ1 + H+  (cytosol)
   Genes: SMU63_RS00335

4. GT1b synthase (GT1BS)
   CMP-N-acetyl-beta-neuraminate(2-) + N-acetylneuraminosyl-D-galactosyl-N-acetyl-D-galactosaminyl-(N-acetylneuraminosyl)-D-galactosyl-D-glucosylceramide dianion <-> CMP + GT1b + H+  (cytosol)
   Genes: SMU63_RS00335

5. Sialidase, Cytosol (Neu2) (NEU23)
   GT1b + H2O -> N-acetylneuraminate + GD1b  (cytosol)
   Genes: SMU63_RS04045
   MetaNetX MNXR85310